ecMycoModel_max (Blanka-Izso/GECKO): genome-scale metabolic model of Mycobacterium tuberculosis H37Rv
File ecMycoModel_max.xml in the GitHub repository Blanka-Izso/GECKO.
This file was generated using the exportModel function in RAVEN Toolbox 2 and OutputSBML in libSBML

The model has 4801 reactions, 2007 metabolites and 1008 genes. Metabolites by compartment: cytosol 1897, extracellular space 110.
The model file names no subsystems; reactions are grouped by the subsystem or pathway that their identifiers have in BiGG, VMH, KEGG or MetaCyc, so a group may be only a fragment of its pathway.

Subsystems (reactions, genes):
- Fatty Acid Metabolism: 1401, 91
- Reactions with no subsystem: 1018, 1008
- Beta oxidation of unsaturated fatty acids: 384, 67
- Fatty acid activation: 228, 35
- Cofactor and Prosthetic Group Biosynthesis: 158, 117
- Transport: 151, 92
- Nucleotide Salvage Pathway: 115, 40
- Exchange and demand reactions: 105, 0
- Glycerophospholipid metabolism: 78, 55
- Alternate Carbon Metabolism: 68, 47
- Fatty Acid Degradation: 68, 34
- Membrane Metabolism: 64, 27
- Transport, extracellular: 53, 11
- Cholesterol degradation: 47, 32
- Cell Envelope Biosynthesis: 44, 33
- Arginine and proline metabolism: 39, 23
- Citric Acid Cycle: 33, 27
- Purine and Pyrimidine Biosynthesis: 33, 22
- Mycolic Acid Biosynthesis: 33, 11
- Glycolysis / Gluconeogenesis: 32, 23
- Pyruvate metabolism: 30, 21
- Redox Metabolism: 30, 21
- Tyrosine, Tryptophan, and Phenylalanine Metabolism: 30, 20
- Oxidative Phosphorylation: 28, 52
- Valine, leucine, and isoleucine metabolism: 27, 16
- Valine, leucine and isoleucine degradation: 26, 13
- Methionine Metabolism: 23, 15
- Threonine and Lysine Metabolism: 20, 13
- Peptidoglycan Metabolism: 19, 12
- Folate Metabolism: 18, 11
- Pentose phosphate pathway: 15, 9
- Fatty acid biosynthesis: 15, 15
- Degradation/Utilization/Assimilation: 14, 7
- Lipid Metabolism: 13, 7
- Porphyrin and chlorophyll metabolism: 13, 10
- Mycolic acid pathway: 12, 14
- Arabinogalactan biosynthesis: 12, 18
- Starch and sucrose metabolism: 12, 12
- Histidine metabolism: 12, 11
- Membrane Lipid Metabolism: 10, 6
- Other Amino Acid Metabolism: 10, 8
- Polyprenyl Metabolism: 10, 5
- Sulfur metabolism: 9, 8
- Cysteine Metabolism: 8, 7
- Butanoate metabolism: 8, 3
- Intracellular demand: 8, 0
- Glycine and Serine Metabolism: 8, 10
- Glutamate metabolism: 8, 8
- Nitrogen metabolism: 8, 5
- Inositol phosphate metabolism: 7, 5
- Vitamins & Cofactor Biosynthesis: 6, 3
- Transport of unknown mechanism: 6, 0
- Vitamins and Cofactor Biosynthesis: 6, 3
- Alanine and Aspartate Metabolism: 6, 4
- Cysteine and methionine metabolism: 6, 4
- Gluconeogenesis: 6, 5
- TCA cycle: 5, 4
- Sulfite metabolism: 5, 5
- Anaplerotic Reactions: 5, 6
- mycobactin biosynthesis: 5, 9
- Riboflavin metabolism: 4, 4
- Amino Acid Metabolism: 4, 4
- Glycerolipid metabolism: 4, 3
- Central Metabolism: 4, 5
- Galactose metabolism: 4, 2
- Nicotinate and nicotinamide metabolism: 4, 2
- p-HBAD biosynthesis: 4, 4
- Nucleotide Metabolism: 3, 2
- Thiamine metabolism: 3, 1
- ROS Detoxification: 3, 3
- Ergothioneine biosynthesis: 3, 3
- Phenolic glycolipid biosynthesis: 3, 3
- Glyoxylate Metabolism: 3, 1
- tRNA charging: 3, 2
- Lipopolysaccharide Biosynthesis / Recycling: 3, 3
- Aminosugars metabolism: 2, 1
- Propanoate metabolism: 2, 4
- Purine synthesis: 2, 1
- Murein Recycling: 2, 2
- Biomass and maintenance functions: 2, 0
- Glycine, serine and threonine metabolism: 2, 2
- Nucleotides: 2, 3
- Vitamin B12 metabolism: 2, 0
- Benzoate degradation: 2, 2
- Carbon metabolism: 2, 3
- Pyrimidine metabolism: 2, 2
- C4 photosynthetic carbon assimilation cycle, NAD-ME type: 2, 0
- C4 photosynthetic carbon assimilation cycle, NADP-ME type: 2, 0
- Methane metabolism: 2, 3
- Cholesterol metabolism: 2, 2
- Fructose and mannose metabolism: 2, 2
- Terpenoid backbone biosynthesis: 2, 1
- Glyoxylate and dicarboxylate metabolism: 2, 1
- Alanine, aspartate and glutamate metabolism: 2, 1
- L-alpha-aminoadipic acid (L-AAA) biosynthesis: 2, 1
- Channel-type facilitator: 2, 4
- Glutathione metabolism: 2, 1
- Cofactor biosynthesis: Vitamin B12: 2, 1
- Phenylalanine metabolism: 2, 1
- Vitamin B6 metabolism: 2, 1
- Pyridoxine Metabolism: 2, 1
- Tryptophan metabolism: 2, 0
- Alternate Carbon: 1, 1
- Pyruvate Met: 1, 1
- IMP Biosynthesis: 1, 2
- Ubiquinone Biosynthesis: 1, 0
- Arabinogalactan bioynthesis: 1, 3
- Biotin metabolism: 1, 1
- Cofactor and Prosthetic Group Biosynthesis, Porphyrin and Chlorophyll Metabolism: 1, 1
- Folate biosynthesis: 1, 1
- type IV lipoteichoic acid biosynthesis (S. pneumoniae): 1, 0
- glycerol degradation I: 1, 0
- One carbon pool by folate: 1, 2
- Peptidoglycan biosynthesis: 1, 4
- Photorespiration/Glyoxylate Degredation: 1, 1
- Teichoic acid biosynthesis: 1, 1
- Amino acids and related molecules: 1, 1
- Aromatic Compounds Degradation, Toluene Pathway: 1, 1
- Methylglyoxal Metabolism: 1, 0
- Cofactor: 1, 1
- 1 2 Propanediol Catabolism: 1, 1
- NAD Metabolism: 1, 1
- Ubiquinone and other terpenoid-quinone biosynthesis: 1, 0
- CoA Biosynthesis: 1, 1
- siderophore biosynthesis: 1, 1
- UREA CYCLE: 1, 6

Biomass reaction BIOMASS__2: 0.2352 1,4-alpha-D-glucan + 0.001681 Acyl phosphatidylinositol mannoside (tuberculosis) + 0.001488 Acyl phosphatidylinositol mannoside di-mannose (tuberculosis) + 0.001335 Acyl phosphatidylinositol mannoside tri-mannose (tuberculosis) + 0.001211 Acyl phosphatidylinositol mannoside tetra-mannose (tuberculosis) + 0.001274 Di-acyl phosphatidylinositol mannoside di-mannose (tuberculosis) + 0.001573 Phosphatidylinositol mannoside tri-mannose (tuberculosis) + 0.001403 Phosphatidylinositol mannoside tetra-mannose (tuberculosis) + 0.001266 Phosphatidylinositol mannoside penta-mannose (tuberculosis) + 0.001154 Phosphatidylinositol mannoside hexa-mannose (tuberculosis) + 0.23018 N-Acetyl-D-glucosamine 1-phosphate + 0.40596 L-Alanine + 0.0347 S-Adenosyl-L-methionine + 0.000731 Arabinan-arabinofuranose-galactofuranosyl(30)-rhamanosyl-N-acetylglucosamyl-undecaprenyl diphosphate (M tb) + 0.015676 Arachidic acid + 0.12042 L-Arginine + 0.047699 L-Asparagine + 0.12031 L-Aspartate + 60 ATP + 0.0295 C78-alpha-mycolate-PP + 0.005859 Cardiolipin (dihexadecanoyl, dimethylstearoyl) + 0.25095 CMP + 0.0132 Coenzyme A + 0.0168 CTP + 0.022 L-Cysteine + 0.003492 DAMP + 0.0102 DATP + 0.0194 DCTP + 0.0194 DGTP + 0.0102 DTTP + 0.0129 Flavin adenine dinucleotide oxidized + 0.0008 Oxidized ferredoxin + 0.0008 Reduced ferredoxin + 0.0008 Fe2+ + 0.0008 Iron (Fe3+) + 0.0222 FMN + 0.0001 GDP-D-mannose + 0.16315 D-Glucose + 0.05812 L-Glutamine + 0.090007 L-Glutamate + 0.33581 Glycine + 0.0184 Glycerol + 0.2352 Glycogen + 0.24365 GMP + 0.0168 GTP + 60 H2O + 0.23515 Hexadecanoate (n-C16:0) + 0.01094 Hexadecenoate (n-C16:1) + 0.0008 Heme A C49H55FeN4O6 + 0.0008 Heme O + 0.058352 Hexacosanoate n C260 + 0.074917 L-Histidine + 0.0064 Hydroxyphthioceranoyl-CoA + 0.087731 L-Isoleucine + 0.20471 L-Leucine + 0.03909 L-Lysine + 0.095065 D-Mannose + 0.00784 Methyl behenic acid + 0.034889 L-Methionine + 0.095802 10-methylstearic acid + 0.0118 Menaquinol 8 + 0.0131 Mycothiol (reduced) + 0.0152 Nicotinamide adenine dinucleotide + 0.0136 Nicotinamide adenine dinucleotide phosphate + 0.034837 Octadecanoate (n-C18:0) + 0.009849 Octadecenoate (n-C18:1) + 0.006798 1,2-sn-glycerol 3-phosphate + 0.00724 1,2-dihexadecanoyl-sn-glycerol 3-phosphate + 0.006407 1,2-sn-glycerol 3-phosphate + 0.001251 Penta-acyl trehalose + 0.004061 Phosphatidylethanolamine (dihexadecanoyl, n-C16:0) + 0.01885 Peptidoglycan subunit (for Mycobacterium tuberculosis) + 0.01885 Peptidoglycan subunit (for Mycobacterium tuberculosis) + 0.00613 Phosphatidylglycerol (hexadecanoyl, methylstearoyl) + 0.006487 Phosphatidylglycerol (dihexadecanoyl, n-C16:0) + 0.00581 Phosphatidylglycerol (dimethylstearoyl, C19:0) + 0.006453 Phenol palmitic acid + 0.048102 L-Phenylalanine + 0.13803 L-Proline + 0.021723 D-Ribose + 0.2326 L-Serine + 0.0008 Siroheme + 0.001176 Tetra-acyl trehalose + 0.0008 5,6,7,8-Tetrahydrofolate + 0.0008 Thiamine diphosphate + 0.13571 L-Threonine + 0.001106 Tetramycolyl hexaarabinoside (tdm1 + tdm2 +tre) (Mtb) + 0.0011 Tetramycolyl hexaarabinoside (tdm1 + tdm3 + tre) (Mtb) + 0.001104 Tetramycolyl hexaarabinoside (tdm1 + tdm4 + tre) (Mtb) + 0.001097 Tetramycolyl hexaarabinoside (tdm2 + tdm3 + tre) (Mtb) + 0.006491 Alpha,alpha'-Trehalose 6-phosphate + 0.00797 Trehalose + 0.006474 Trehalose 2 sulfate + 0.020124 L-Tryptophan + 0.012193 Tetradecanoate (n-C14:0) + 0.031756 L-Tyrosine + 0.001008 Undecaprenyl-diphospho-N-acetylmuramoyl-(N-acetylglucosamine)-L-alanyl-D-glutamyl-L-lysyl-D-alanyl-D-alanine + 0.001008 Undecaprenyl-diphospho-N-acetylmuramoyl-(N-acetylglucosamine)-L-alanyl-gamma-D-glutamyl-L-lysyl-D-alanyl-D-alanine + 0.000986 Undecaprenyl-diphospho-N-acetylmuramoyl-(N-acetylglucosamine)-L-ala-D-glu-meso-2,6-diaminopimeloyl-D-ala-D-ala + 0.002793 UDP-N-acetylmuramate + 0.000977 Undecaprenyl-diphospho-N-glycolylmuramoyl-(N-acetylglucosamine)-L-ala-D-glu-meso-2,6-diaminopimeloyl-D-ala-D-ala + 0.0088 UTP + 0.20583 L-Valine => 60 ADP + 60 H+ + 60 Phosphate